One subsystem of SRR9220328.asm1 (Gibbons-Lab/2021_microbiome_course_data), a genome-scale metabolic model of an organism or community that the file does not name: 4 reactions and 1 gene.
The model file names no subsystems; reactions are grouped by the subsystem or pathway that their identifiers have in BiGG, VMH, KEGG or MetaCyc, so a group may be only a fragment of its pathway.

- H2O + Xylan (4 backbone units, 1 glcur side chain) <-> D-Glucuronate + Xylotetraose in the cytosol. Alpha-glucuronidase, de-branching xylan, no gene assigned.
- 3 H2O + Xylotetraose <-> 4 D-Xylose in the cytosol. Exo-xylosidase, encoded by k141_47_17.
- 2 H2O + Xylotriose <-> 3 D-Xylose in the cytosol. Exo-xylosidase, encoded by k141_47_17.
- H2O + Xylobiose <-> 2 D-Xylose in the cytosol. Exo-xylosidase, encoded by k141_47_17.

Subsystem: Xylan Metabolism